Methanobrevibacter_SEED_model (itsamit/Type-2-diabetes): Pentose phosphate pathway
Organism: an organism or community that the file does not name
8 reactions and 3 genes.
The model file names no subsystems; reactions are grouped by the subsystem or pathway that their identifiers have in BiGG, VMH, KEGG or MetaCyc, so a group may be only a fragment of its pathway.

- ATP + ribose-5-phosphate <-> H+ + PRPP + AMP in the cytosol_0. ATP D ribose 5 phosphate diphosphotransferase (EC 2.7.6.1), encoded by fig|6666666.858544.peg.1574.
- Thyminose + ATP -> ADP + H+ + deoxyribose-5-phosphate in the cytosol_0. Deoxyribokinase (EC 2.7.1.15), encoded by unknown gene.
- deoxyribose-5-phosphate <-> Acetaldehyde + Glyceraldehyde3-phosphate in the cytosol_0. 2 deoxy D ribose 5 phosphate acetaldehyde lyase D glyceraldehyde 3 phosphate forming (EC 4.1.2.4), encoded by fig|6666666.858544.peg.845.
- Glyceraldehyde3-phosphate + Sedoheptulose7-phosphate <-> D-fructose-6-phosphate + D-Erythrose4-phosphate in the cytosol_0. sedoheptulose-7-phosphate:D-glyceraldehyde-3-phosphate glyceronetransferase (EC 2.2.1.2), no gene assigned.
- ribose-5-phosphate <-> D-Ribulose5-phosphate in the cytosol_0. Ribose-5-Phosphate.Isomerase (EC 5.3.1.6), no gene assigned.
- D-Ribulose5-phosphate <-> D-Xylulose5-phosphate in the cytosol_0. D-Ribulose-5-phosphate 3-epimerase (EC 5.1.3.1), encoded by fig|6666666.858544.peg.1311.
- D-Xylulose5-phosphate + ribose-5-phosphate -> Glyceraldehyde3-phosphate + Sedoheptulose7-phosphate in the cytosol_0. Sedoheptulose 7 phosphate D glyceraldehyde 3 phosphate glycolaldehyde transferase (EC 2.2.1.1), encoded by unknown gene.
- D-Ribulose5-phosphate + Formaldehyde <-> D-arabino-6-Phospho-hex-3-ulose in the cytosol_0. D-arabino-3-Hexulose 6-phosphate formaldehyde-lyase (EC 4.1.2.43), no gene assigned.